One subsystem of EMBL GEMs endosymbiont of unidentified scaly snail isolate Monju, a genome-scale metabolic model of endosymbiont of unidentified scaly snail isolate Monju: 8 reactions and 10 genes.
The model file names no subsystems; reactions are grouped by the subsystem or pathway that their identifiers have in BiGG, VMH, KEGG or MetaCyc, so a group may be only a fragment of its pathway.

- Agmatine + H2O => H+ + Ammonium + N-Carbamoylputrescine in the cytosol. Agmatine deaminase (EC 3.5.3.12), encoded by WP_043109506.1.
- 2 H+ + 2 H2O + N-Carbamoylputrescine => Bicarbonate + Ammonium + Putrescine in the cytosol. N-carbamoylputrescine amidohydrolase, encoded by WP_043108140.1.
- Allantoin + H2O => Allantoate + H+ in the cytosol. Allantoinase (EC 3.5.2.5), encoded by WP_043108418.1.
- 2 H+ + Nitrate + 2 Reduced ferredoxin => H2O + Nitrite + 2 Oxidized ferredoxin in the cytosol. Ferredoxin-nitrate reductase (EC 1.7.7.2), encoded by WP_043107313.1.
- Ubiquinol-8 [cytosol] + Nitrate [periplasm] => Ubiquinone-8 [cytosol] + H2O [periplasm] + Nitrite [periplasm]. Nitrate reductase (Ubiquinol-8), encoded by (WP_043107591.1 and WP_043108858.1 and WP_052199561.1) or (WP_043107591.1 and WP_043108858.1 and WP_043109798.1 and WP_052199561.1 and WP_081999958.1).
- 3 Menaquinol 8 [cytosol] + 2 H+ [periplasm] + Nitrite [periplasm] => 3 Menaquinone 8 [cytosol] + 2 H2O [periplasm] + Ammonium [periplasm]. Nitrite Reductase (Menaquinole-8, periplasm), no gene assigned.
- Menaquinol 8 [cytosol] + Nitrate [periplasm] => Menaquinone 8 [cytosol] + H2O [periplasm] + Nitrite [periplasm]. Nitrate reductase (Menaquinol-8) (periplasm) (EC 1.7.99.4), encoded by WP_043107591.1 and WP_043108858.1 and WP_052199561.1.
- 2 H+ + H2O + (-)-Ureidoglycolate => CO2 + Glyoxylate + 2 Ammonium in the cytosol. Ureidoglycolate hydrolase (EC 3.5.3.19), encoded by WP_081999807.1.

Genes: WP_043109506.1, WP_043108418.1, WP_043108140.1, WP_043107313.1, WP_043107591.1, WP_043108858.1, WP_052199561.1, WP_043109798.1, WP_081999958.1, WP_081999807.1

Subsystem: Nitrogen metabolism